One subsystem of AGORA2 Lactobacillus ruminis ATCC 25644, a genome-scale metabolic model of Lactobacillus ruminis ATCC 25644, version 2.01: 23 reactions and 15 genes.
Reactions are grouped by the subsystem they have in other AGORA2 strains.

- 2 ATP + L-glutamine + H2O + Bicarbonate => 2 ADP + Carbamoyl phosphate + L-glutamate + 2 H+ + phosphate in the cytoplasm. Carbamoyl-Phosphate Synthase (Glutamine-Hydrolysing) (EC 6.3.5.5), encoded by 525362.3.945_4.peg or 525362.3.946_1.peg.
- L-aspartate + Carbamoyl phosphate => N-Carbamoyl-L-aspartate + H+ + phosphate in the cytoplasm. aspartate carbamoyltransferase (EC 2.1.3.2), encoded by 525362.3.943_5.peg.
- (S)-dihydroorotate + H2O <=> N-Carbamoyl-L-aspartate + H+ in the cytoplasm. Dihydroorotase (EC 3.5.2.3), encoded by 525362.3.944_6.peg.
- ATP + L-glutamine + H2O + UTP => ADP + CTP + L-glutamate + 2 H+ + phosphate in the cytoplasm. CTP Synthase (Glutamine) (EC 6.3.4.2), encoded by 525362.3.1889_19.peg.
- (S)-dihydroorotate + Fumarate => Orotate + Succinate in the cytoplasm. Fumarate dependent DHORD (EC 1.3.98.1), encoded by 525362.3.947_9.peg.
- Orotate + 5-Phospho-alpha-D-ribose 1-diphosphate => Orotidine 5-phosphate + Diphosphate in the cytoplasm. Orotidine-5-phosphate pyrophosphate phosphoribosyltransferase (EC 2.4.2.10), encoded by 525362.3.949_13.peg.
- H+ + Orotidine 5-phosphate => CO2 + UMP in the cytoplasm. Orotidine-5-Phosphate Decarboxylase (EC 4.1.1.23), encoded by 525362.3.948_14.peg.
- (S)-dihydroorotate + O2 => Hydrogen peroxide + Orotate in the cytoplasm. (S)-Dihydroorotateoxygen oxidoreductase (EC 1.3.3.1), encoded by 525362.3.peg.947.
- ATP + Uridine => ADP + H+ + UMP in the cytoplasm. Uridine Kinase (ATP:Uridine) (EC 2.7.1.213, 2.7.1.48), encoded by 525362.3.peg.1550.
- Cytidine + dCTP => CMP + dCDP + H+ in the cytoplasm. cytidine kinase (dCTP:Cytidine) (EC 2.7.1.48), encoded by 525362.3.peg.1550.
- Cytidine + dUTP => CMP + dUDP + H+ in the cytoplasm. cytidine kinase (dUTP:Cytidine) (EC 2.7.1.48), encoded by 525362.3.peg.1550.
- Cytidine + dATP => CMP + dADP + H+ in the cytoplasm. cytidine kinase (dATP:Cytidine) (EC 2.7.1.48), encoded by 525362.3.peg.1550.
- Cytidine + dGTP => CMP + dGDP + H+ in the cytoplasm. cytidine kinase (dGTP:Cytidine) (EC 2.7.1.48), encoded by 525362.3.peg.1550.
- Cytidine + dTTP => CMP + dTDP + H+ in the cytoplasm. cytidine kinase (dTTP:Cytidine) (EC 2.7.1.48), encoded by 525362.3.peg.1550.
- GTP + Uridine => GDP + H+ + UMP in the cytoplasm. uridine kinase (GTP:Uridine) (EC 2.7.1.48), encoded by 525362.3.peg.1550.
- ITP(3-) + Uridine => H+ + IDP(3-) + UMP in the cytoplasm. uridine kinase (ITP:Uridine) (EC 2.7.1.48), encoded by 525362.3.peg.1550.
- Uridine + UTP => H+ + UDP + UMP in the cytoplasm. uridine kinase (UTP:Uridine) (EC 2.7.1.48), encoded by 525362.3.peg.1550.
- dCTP + Uridine => dCDP + H+ + UMP in the cytoplasm. uridine kinase (dCTP:Uridine) (EC 2.7.1.48), encoded by 525362.3.peg.1550.
- dUTP + Uridine => dUDP + H+ + UMP in the cytoplasm. uridine kinase (dUTP:Uridine) (EC 2.7.1.48), encoded by 525362.3.peg.1550.
- dATP + Uridine => dADP + H+ + UMP in the cytoplasm. uridine kinase (dATP:Uridine) (EC 2.7.1.48), encoded by 525362.3.peg.1550.
- dGTP + Uridine => dGDP + H+ + UMP in the cytoplasm. uridine kinase (dGTP:Uridine) (EC 2.7.1.48), encoded by 525362.3.peg.1550.
- dTTP + Uridine => dTDP + H+ + UMP in the cytoplasm. uridine kinase (dTTP:Uridine) (EC 2.7.1.48), encoded by 525362.3.peg.1550.
- alpha-D-Ribose 5-phosphate + uracil <=> H2O + Pseudouridine 5-phosphate in the cytoplasm. yUMP synthetase (EC 4.2.1.70), encoded by (525362.3.peg.1025 and 525362.3.peg.1952) or (525362.3.peg.1099 and 525362.3.peg.1533 and 525362.3.peg.941).

Genes: 525362.3.943_5.peg, 525362.3.945_4.peg, 525362.3.946_1.peg, 525362.3.1889_19.peg, 525362.3.947_9.peg, 525362.3.peg.947, 525362.3.944_6.peg, 525362.3.948_14.peg, 525362.3.949_13.peg, 525362.3.peg.1550, 525362.3.peg.1025, 525362.3.peg.1952, 525362.3.peg.1099, 525362.3.peg.1533, 525362.3.peg.941

Subsystem: Pyrimidine synthesis